Cardiolipin Biosynthesis CL(i-15:0/i-17:0/i-18:0/i-22:0) (PW478157)

Organism: Homo sapiens
Category: Metabolic

Summary:
Cardiolipin (CL) is an important component of the inner mitochondrial membrane where it constitutes about 20% of the total lipid composition. It is essential for the optimal function of numerous enzymes that are involved in mitochondrial energy metabolism (Wikipedia). Cardiolipin biosynthesis occurs mainly in the mitochondria, but there also exists an alternative synthesis route for CDP-diacylglycerol that takes place in the endoplasmic reticulum. This second route may supplement this pathway. All membrane-localized enzymes are coloured dark green in the image. First, dihydroxyacetone phosphate (or glycerone phosphate) from glycolysis is used by the cytosolic enzyme glycerol-3-phosphate dehydrogenase [NAD(+)] to synthesize sn-glycerol 3-phosphate. Second, the mitochondrial outer membrane enzyme glycerol-3-phosphate acyltransferase esterifies an acyl-group to the sn-1 position of sn-glycerol 3-phosphate to form 1-acyl-sn-glycerol 3-phosphate (lysophosphatidic acid or LPA). Third, the enzyme 1-acyl-sn-glycerol-3-phosphate acyltransferase converts LPA into phosphatidic acid (PA or 1,2-diacyl-sn-glycerol 3-phosphate) by esterifying an acyl-group to the sn-2 position of the glycerol backbone. PA is then transferred to the inner mitochondrial membrane to continue cardiolipin synthesis. Fourth, magnesium-dependent phosphatidate cytidylyltransferase catalyzes the conversion of PA into CDP-diacylglycerol. Fifth, CDP-diacylglycerol--glycerol-3-phosphate 3-phosphatidyltransferase synthesizes phosphatidylglycerophosphate (PGP). Sixth, phosphatidylglycerophosphatase and protein-tyrosine phosphatase dephosphorylates PGP to form phosphatidylglycerol (PG). Last, cardiolipin synthase catalyzes the synthesis of cardiolipin by transferring a phosphatidyl group from a second CDP-diacylglycerol to PG. It requires a divalent metal cation cofactor.

Proteins:
Glycerol-3-phosphate dehydrogenase [NAD(+)], cytoplasmic (GPD1, P21695); 1-Acyl-sn-glycerol-3-phosphate acyltransferase epsilon (AGPAT5, Q9NUQ2); Phosphatidate cytidylyltransferase 2 (CDS2, O95674); CDP-diacylglycerol--glycerol-3-phosphate 3-phosphatidyltransferase, mitochondrial (PGS1, Q32NB8); Phosphatidylglycerophosphatase and protein-tyrosine phosphatase 1 (PTPMT1, Q8WUK0); Cardiolipin synthase (CRLS1, Q9UJA2); Glycerol-3-phosphate acyltransferase

Genes in the diagram:
GPAM

Metabolites:
CDP-DG(i-15:0/i-17:0); CDP-DG(i-18:0/i-22:0); Coenzyme A; Cytidine monophosphate; Cytidine triphosphate; Dihydroxyacetone phosphate; Glycerol 3-phosphate; Hydrogen Ion; Isoheptadecanoyl-CoA; Isopentadecanoyl-CoA; LysoPA(i-15:0/0:0); NAD; NADH; PA(i-15:0/i-17:0); PG(16:0/16:0); Phosphate; Pyrophosphate; Water

Reactions among these elements:
1. Dihydroxyacetone phosphate + NADH => Glycerol 3-phosphate + NAD; catalyst: Glycerol-3-phosphate dehydrogenase [NAD(+)], cytoplasmic (GPD1)
2. Isopentadecanoyl-CoA + Glycerol 3-phosphate => Coenzyme A + LysoPA(i-15:0/0:0); catalyst: Glycerol-3-phosphate acyltransferase

References:
PMID 16678169, PMID 21173190, PMID 22409430, PMID 16460752